Pyruvate metabolism in Bifidobacterium pseudolongum subsp. Pseudolongum DSM 20099
Subsystem of AGORA 1.03 Bifidobacterium pseudolongum subsp. Pseudolongum DSM 20099, a genome-scale metabolic model of Bifidobacterium pseudolongum subsp. Pseudolongum DSM 20099. It holds 12 reactions and 12 genes.

- acetaldehyde + CoA + NAD+ <=> Acetyl-CoA + H+ + NADH in the cytosol. acetaldehyde dehydrogenase (acetylating) (EC 1.2.1.10), encoded by g.239965.CDS.888.
- Acetyl-CoA + Carboxybiotin-carboxyl-carrier protein => Holocarboxylase (biotin covalent bound to Lys residue of apoC) + Malonyl-CoA in the cytosol. Acetyl-CoA:carbon-dioxide ligase (ADP-forming), encoded by g.239965.CDS.1193 and g.239965.CDS.1193.
- Acetyl-CoA + phosphate <=> Acetyl phosphate + CoA in the cytosol. phosphotransacetylase (EC 2.3.1.8), encoded by g.239965.CDS.253.
- acetate + ATP <=> Acetyl phosphate + ADP in the cytosol. acetate kinase (EC 2.7.2.1, 2.7.2.15), encoded by g.239965.CDS.722.
- CO2 + NADH + Succinyl-CoA => 2-Oxoglutarate + CoA + NAD+ in the cytosol. 2-Oxogluterate synthase, encoded by g.239965.CDS.607.
- D-Glyceraldehyde + H+ + NADH <=> Glycerol + NAD+ in the cytosol. alcohol dehydrogenase (glycerol) (EC 1.1.1.21, 1.1.1.72), encoded by g.239965.CDS.888 or g.239965.CDS.797.
- glycolaldehyde + H+ + NADH <=> 1,2-Ethanediol + NAD+ in the cytosol. Lactaldehyde reductase (glycolaldehyde), encoded by g.239965.CDS.710.
- (S)-lactate + Ubiquinone-8 => pyruvate + Ubiquinol-8 in the cytosol. L-Lactate dehydrogenase (ubiquinone) (EC 1.1.2.3), encoded by g.239965.CDS.414 or g.239965.CDS.1318.
- 2 Ferricytochrome c + (S)-lactate <=> 2 Ferrocytochrome C + 2 H+ + pyruvate in the cytosol. L-Lactate dehydrogenase, reversible, encoded by g.239965.CDS.1318 or g.239965.CDS.414.
- CoA + pyruvate => Acetyl-CoA + Formate in the cytosol. pyruvate formate lyase (EC 2.3.1.54), encoded by g.239965.CDS.461 or g.239965.CDS.833.
- (S)-lactate + Menaquinone 8 => Menaquinol 8 + pyruvate in the cytosol. L-Lactate dehydrogenase (menaquinone) (EC 1.1.2.3), encoded by g.239965.CDS.1318 or g.239965.CDS.414.
- CO2 + H2O + Phosphoenolpyruvate => H+ + Oxaloacetate + phosphate in the cytosol. phosphoenolpyruvate carboxylase (EC 4.1.1.31), encoded by g.239965.CDS.1027.